Cardiolipin Biosynthesis CL(12:0/i-12:0/15:0/23:0) (PW194383)

Organism: Homo sapiens
Category: Metabolic

Description:
Cardiolipin (CL) is an important component of the inner mitochondrial membrane where it constitutes about 20% of the total lipid composition. It is essential for the optimal function of numerous enzymes that are involved in mitochondrial energy metabolism (Wikipedia). Cardiolipin biosynthesis occurs mainly in the mitochondria, but there also exists an alternative synthesis route for CDP-diacylglycerol that takes place in the endoplasmic reticulum. This second route may supplement this pathway. All membrane-localized enzymes are coloured dark green in the image. First, dihydroxyacetone phosphate (or glycerone phosphate) from glycolysis is used by the cytosolic enzyme glycerol-3-phosphate dehydrogenase [NAD(+)] to synthesize sn-glycerol 3-phosphate. Second, the mitochondrial outer membrane enzyme glycerol-3-phosphate acyltransferase esterifies an acyl-group to the sn-1 position of sn-glycerol 3-phosphate to form 1-acyl-sn-glycerol 3-phosphate (lysophosphatidic acid or LPA). Third, the enzyme 1-acyl-sn-glycerol-3-phosphate acyltransferase converts LPA into phosphatidic acid (PA or 1,2-diacyl-sn-glycerol 3-phosphate) by esterifying an acyl-group to the sn-2 position of the glycerol backbone. PA is then transferred to the inner mitochondrial membrane to continue cardiolipin synthesis. Fourth, magnesium-dependent phosphatidate cytidylyltransferase catalyzes the conversion of PA into CDP-diacylglycerol. Fifth, CDP-diacylglycerol--glycerol-3-phosphate 3-phosphatidyltransferase synthesizes phosphatidylglycerophosphate (PGP). Sixth, phosphatidylglycerophosphatase and protein-tyrosine phosphatase dephosphorylates PGP to form phosphatidylglycerol (PG). Last, cardiolipin synthase catalyzes the synthesis of cardiolipin by transferring a phosphatidyl group from a second CDP-diacylglycerol to PG. It requires a divalent metal cation cofactor.

Proteins:
Glycerol-3-phosphate dehydrogenase [NAD(+)], cytoplasmic (GPD1, P21695); 1-Acyl-sn-glycerol-3-phosphate acyltransferase epsilon (AGPAT5, Q9NUQ2); Phosphatidate cytidylyltransferase 2 (CDS2, O95674); CDP-diacylglycerol--glycerol-3-phosphate 3-phosphatidyltransferase, mitochondrial (PGS1, Q32NB8); Phosphatidylglycerophosphatase and protein-tyrosine phosphatase 1 (PTPMT1, Q8WUK0); Cardiolipin synthase (CRLS1, Q9UJA2); Glycerol-3-phosphate acyltransferase

Genes in the diagram:
GPAM

Metabolites:
Coenzyme A; Cytidine monophosphate; Cytidine triphosphate; Dihydroxyacetone phosphate; Glycerol 3-phosphate; Hydrogen Ion; Isododecanoyl-CoA; Lauroyl-CoA; LysoPA(12:0/0:0); NAD; NADH; PG(16:0/16:0); Phosphate; Pyrophosphate; Water

Reactions among these elements:
1. Dihydroxyacetone phosphate + NADH => Glycerol 3-phosphate + NAD; enzyme: Glycerol-3-phosphate dehydrogenase [NAD(+)], cytoplasmic (GPD1)
2. Lauroyl-CoA + Glycerol 3-phosphate => Coenzyme A + LysoPA(12:0/0:0); enzyme: Glycerol-3-phosphate acyltransferase (GPAM), glycerol-3-phosphate acyltransferase

References:
PMID 16678169, PMID 21173190, PMID 22409430, PMID 18238778